iSDY_1059 (pascalaldo/bigg_models_data), a genome-scale metabolic model of an organism or community that the file does not name: subsystems with one or two reactions

Transport Outer Membrane
- Salmochelin-S4-Fe-III [extracellular space] + H+ [periplasm] -> H+ [cytosol] + Salmochelin-S4-Fe-III [periplasm]. Salmochelin S4 Fe III transport via ton system extracellular, encoded by (SDY_1022) and (SDY_1316 and SDY_3068 and SDY_3067).

Histidine metabolism
- H2O + Urocanate -> 4-Imidazolone-5-propanoate in the cytosol. urocanate hydratase, no gene assigned. Closed in the default model.

Translation
- alpha-D-Ribose 5-phosphate + Uracil + 2 H+ -> Pseudouridine 5-phosphate + H2O in the cytosol. Pseudouridylate synthase, encoded by SDY_2837.

Glutamate metabolism
- L-Glutamine + 2-Oxoglutarate + H+ + NADPH -> NADP+ + 2 L-Glutamate in the cytosol. glutamate synthase NADPH (EC 1.4.1.13), encoded by SDY_3393 and SDY_3394.

Tryptophan metabolism
- L-Tryptophan + 2-Oxoglutarate <-> Indolepyruvate + L-Glutamate in the cytosol. tryptophan transaminase (EC 2.6.1.27), encoded by SDY_4520.

Lysine Metabolism
- Piperideine + 2 H2O + NAD+ -> NADH + 5-Aminopentanoate + H+ in the cytosol. Piperideine dehydrogenase (EC 1.5.1), encoded by SDY_3319.
- Glutarate + CoA + ATP -> Phosphate + ADP + Glutaryl-CoA in the cytosol. glutaryl-CoA synthetase (EC 6.2.1.6), encoded by SDY_0667.

purine metabolism
- dAMP + ATP <-> dADP + ADP in the cytosol. adenylate kinase, encoded by SDY_0445.

penicillin breakdown
- Penicillin G [extracellular space] <-> Penicillin G [periplasm]. Penicillin transport via outer membrane porin, encoded by SDY_2328 or SDY_0861.
- 6 Aminopenicillanic acid [extracellular space] <-> 6 Aminopenicillanic acid [periplasm]. 6 aminopenicillanic acid transport via outer membrane porin, encoded by SDY_2328 or SDY_0861.

Lipopolysaccharide Biosynthesis Recycling
- periplasmic lipid A binding protein + 1' Phosphoethanolamin lipidIVa -> 1' Phosphoethanolamin lipidIVa in the periplasm. phosphoethanolamine lipid IVa transport via vector periplasm to extracellular, encoded by (SDY_3382 and SDY_4285 and SDY_4286) or (SDY_3382 and SDY_4285 and SDY_4286 and SDY_3380).
- 1' Phosphoethanolamin lipidIVa [periplasm] -> 1' Phosphoethanolamin lipidIVa [extracellular space] + periplasmic lipid A binding protein [periplasm]. phosphoethanolamine lipid IVa transport via vector periplasm to extracellular, encoded by SDY_0079 and SDY_0563.

Alternate Carbon source
- H2O + Raffinose -> D-Fructose + Melibiose in the periplasm. raffinose hydrolase (EC 3.2.1.26), encoded by SDY_2558.

Aromatic Acid Breakdown
- Phenylacetic acid [extracellular space] <-> Phenylacetic acid [periplasm]. Phenylacetic acid transport via outer membrane porin, encoded by SDY_2328 or SDY_0861.